Pentose phosphate pathway in Achromobacter xylosoxidans
Subsystem of Achromobacter xylosoxidans GCA_027529815.1 (cristalzucsd/Achromobacter_xylosoxidans), a genome-scale metabolic model of Achromobacter xylosoxidans. It holds 11 reactions and 11 genes.
The model file names no subsystems; reactions are grouped by the subsystem or pathway that their identifiers have in BiGG, VMH, KEGG or MetaCyc, so a group may be only a fragment of its pathway.

1. Sedoheptulose 1,7-bisphosphate D-glyceraldehyde-3-phosphate-lyase (FBA3), EC 4.1.2.13
   Sedoheptulose 1,7-bisphosphate ⇌ Dihydroxyacetone phosphate + D-Erythrose 4-phosphate  (cytoplasm)
   Genes: G_MCZ8403663__46__1

2. Transaldolase (TALA), EC 2.2.1.2
   Glyceraldehyde 3-phosphate + Sedoheptulose 7-phosphate ⇌ D-Erythrose 4-phosphate + D-Fructose 6-phosphate  (cytoplasm)
   Genes: G_MCZ8404646__46__1 or G_MCZ8404646__46__1

3. Transketolase (TKT2), EC 2.2.1.1
   D-Xylulose 5-phosphate + D-Erythrose 4-phosphate ⇌ Glyceraldehyde 3-phosphate + D-Fructose 6-phosphate  (cytoplasm)
   Genes: (G_MCZ8404588__46__1 and G_MCZ8404587__46__1) or G_MCZ8403712__46__1

4. Transketolase (TKT1), EC 2.2.1.1
   Alpha-D-Ribose 5-phosphate + D-Xylulose 5-phosphate ⇌ Glyceraldehyde 3-phosphate + Sedoheptulose 7-phosphate  (cytoplasm)
   Genes: G_MCZ8403712__46__1 or G_MCZ8404587__46__1 or G_MCZ8403712__46__1

5. Ribose-5-phosphate isomerase (RPI), EC 5.3.1.6
   Alpha-D-Ribose 5-phosphate ⇌ D-Ribulose 5-phosphate  (cytoplasm)
   Genes: G_MCZ8405125__46__1

6. Ribulose 5-phosphate 3-epimerase (RPE), EC 5.1.3.1
   D-Ribulose 5-phosphate ⇌ D-Xylulose 5-phosphate  (cytoplasm)
   Genes: G_MCZ8401267__46__1

7. Glucose 6-phosphate dehydrogenase (G6PDH2r), EC 1.1.1.363, 1.1.1.49
   Nicotinamide adenine dinucleotide phosphate + D-Glucose 6-phosphate ⇌ H+ + 6-phospho-D-glucono-1,5-lactone + Nicotinamide adenine dinucleotide phosphate - reduced  (cytoplasm)
   Genes: G_MCZ8405704__46__1

8. 6-phosphogluconolactonase (PGL), EC 3.1.1.31
   H2O + 6-phospho-D-glucono-1,5-lactone → H+ + 6-Phospho-D-gluconate  (cytoplasm)
   Genes: G_MCZ8404017__46__1

9. 6-phosphogluconate dehydratase (EDD), EC 4.2.1.12
   6-Phospho-D-gluconate → H2O + 2-Dehydro-3-deoxy-D-gluconate 6-phosphate  (cytoplasm)
   Genes: G_MCZ8402982__46__1

10. 2-dehydro-3-deoxy-phosphogluconate aldolase (EDA), EC 4.1.2.14, 4.1.2.55
   2-Dehydro-3-deoxy-D-gluconate 6-phosphate → Glyceraldehyde 3-phosphate + Pyruvate  (cytoplasm)
   Genes: G_MCZ8404431__46__1

11. Phosphogluconate dehydrogenase (GND), EC 1.1.1.44, 1.1.1.351
   6-Phospho-D-gluconate + Nicotinamide adenine dinucleotide phosphate → D-Ribulose 5-phosphate + Nicotinamide adenine dinucleotide phosphate - reduced + CO2  (cytoplasm)

Genes: G_MCZ8404431__46__1, G_MCZ8401267__46__1, G_MCZ8404646__46__1, G_MCZ8403712__46__1, G_MCZ8404587__46__1, G_MCZ8402982__46__1, G_MCZ8403663__46__1, G_MCZ8404588__46__1, G_MCZ8405125__46__1, G_MCZ8405704__46__1, G_MCZ8404017__46__1